One subsystem of L_lactis_NZ9000 (DriesClose/Validation-PaRMMoSaHN), a genome-scale metabolic model of an organism or community that the file does not name: 26 reactions and 6 genes.

- NAD + Glycerol <-> H+ + NADH + D-Glyceraldehyde in the cytosol. Glycerol:NAD+ oxidoreductase (EC 1.1.1.1), encoded by KDHFCO_01455 or KDHFCO_01865 or KDHFCO_04990 or KDHFCO_06540 or KDHFCO_10675 or KDHFCO_12640.
- NADP + Glycerol <-> H+ + NADPH + D-Glyceraldehyde in the cytosol. Glycerol:NADP+ oxidoreductase (EC 1.1.1.21, 1.1.1.139), encoded by KDHFCO_01455 or KDHFCO_01865 or KDHFCO_06540 or KDHFCO_10675 or KDHFCO_12640.
- NADP + Xylitol <-> H+ + NADPH + Xylose in the cytosol. Xylitol:NADP+ oxidoreductase (EC 1.1.1.21, 1.1.1.139), encoded by KDHFCO_01455 or KDHFCO_01865 or KDHFCO_06540 or KDHFCO_10675.
- NAD + L-Lyxitol <-> H+ + NADH + L-Arabinose in the cytosol. L-Arabitol:NAD+ 1-oxidoreductase (EC 1.1.1.21, 1.1.1.139), encoded by KDHFCO_01455 or KDHFCO_01865 or KDHFCO_06540 or KDHFCO_10675.
- NADP + L-Lyxitol <-> H+ + NADPH + L-Arabinose in the cytosol. L-Arabitol:NADP+ 1-oxidoreductase (EC 1.1.1.21, 1.1.1.139), encoded by KDHFCO_01455 or KDHFCO_01865 or KDHFCO_06540 or KDHFCO_10675.
- NADP + Sorbitol <-> H+ + D-Glucose + NADPH in the cytosol. D-Glucitol:NADP+ 1-oxidoreductase (EC 1.1.1.21, 1.1.1.139), encoded by KDHFCO_01455 or KDHFCO_01865 or KDHFCO_06540 or KDHFCO_10675.
- NADP + 1,2-Propanediol <-> H+ + NADPH + Lactaldehyde in the cytosol. Propane-1,2-diol:NAD+ 1-oxidoreductase (EC 1.1.1.21, 1.1.1.139), encoded by KDHFCO_01455 or KDHFCO_01865 or KDHFCO_06540 or KDHFCO_10675.
- NAD + Lactaldehyde <-> H+ + NADH + 2-Oxopropanal in the cytosol. Lactaldehyde:NAD+ 1-oxidoreductase (EC 1.1.1.21, 1.1.1.139), encoded by KDHFCO_01455 or KDHFCO_01865 or KDHFCO_06540 or KDHFCO_10675.
- NAD + D-Lactaldehyde <-> H+ + NADH + 2-Oxopropanal in the cytosol. (R)-Lactaldehyde:NAD+ oxidoreductase (EC 1.1.1.21, 1.1.1.139), encoded by KDHFCO_01455 or KDHFCO_01865 or KDHFCO_06540 or KDHFCO_10675.
- NAD + L-Lactaldehyde <-> H+ + NADH + 2-Oxopropanal in the cytosol. Lactaldehyde:NAD+ 1-oxidoreductase (EC 1.1.1.21, 1.1.1.139), encoded by KDHFCO_01455 or KDHFCO_01865 or KDHFCO_06540 or KDHFCO_10675.
- NAD + Alditol <-> H+ + NADH + Aldose in the cytosol. Alditol:NAD+ 1-oxidoreductase (EC 1.1.1.21, 1.1.1.139), encoded by KDHFCO_01455 or KDHFCO_01865 or KDHFCO_06540 or KDHFCO_10675.
- NADP + Alditol <-> H+ + NADPH + Aldose in the cytosol. Alditol:NADP+ 1-oxidoreductase (EC 1.1.1.21, 1.1.1.139), encoded by KDHFCO_01455 or KDHFCO_01865 or KDHFCO_06540 or KDHFCO_10675.
- H+ + NADH + Galactose <-> NAD + Dulcose in the cytosol. galactitol:NAD+ 1-oxidoreductase (EC 1.1.1.21, 1.1.1.139), encoded by KDHFCO_01455 or KDHFCO_01865 or KDHFCO_06540 or KDHFCO_10675.
- H+ + NADPH + Galactose <-> NADP + Dulcose in the cytosol. galactitol:NADP+ 1-oxidoreductase (EC 1.1.1.21, 1.1.1.139), encoded by KDHFCO_01455 or KDHFCO_01865 or KDHFCO_06540 or KDHFCO_10675.
- H+ + NADH + beta D-Galactose <-> NAD + Dulcose in the cytosol. galactitol:NAD+ 1-oxidoreductase (EC 1.1.1.21, 1.1.1.139), encoded by KDHFCO_01455 or KDHFCO_01865 or KDHFCO_06540 or KDHFCO_10675.
- H+ + NADH + alpha-D-Galactose <-> NAD + Dulcose in the cytosol. galactitol:NAD+ 1-oxidoreductase (EC 1.1.1.21, 1.1.1.139), encoded by KDHFCO_01455 or KDHFCO_01865 or KDHFCO_06540 or KDHFCO_10675.
- H+ + NADPH + beta D-Galactose <-> NADP + Dulcose in the cytosol. galactitol:NADP+ 1-oxidoreductase (EC 1.1.1.21, 1.1.1.139), encoded by KDHFCO_01455 or KDHFCO_01865 or KDHFCO_06540 or KDHFCO_10675.
- H+ + NADPH + alpha-D-Galactose <-> NADP + Dulcose in the cytosol. galactitol:NADP+ 1-oxidoreductase (EC 1.1.1.21, 1.1.1.139), encoded by KDHFCO_01455 or KDHFCO_01865 or KDHFCO_06540 or KDHFCO_10675.
- NADP + Xylitol <-> H+ + NADPH + alpha-D-Xylose in the cytosol. xylitol:NADP+ oxidoreductase (EC 1.1.1.21, 1.1.1.139), encoded by KDHFCO_01455 or KDHFCO_01865 or KDHFCO_06540 or KDHFCO_10675.
- NADP + Xylitol <-> H+ + NADPH + beta-D-Xylose in the cytosol. xylitol:NADP+ oxidoreductase (EC 1.1.1.21, 1.1.1.139), encoded by KDHFCO_01455 or KDHFCO_01865 or KDHFCO_06540 or KDHFCO_10675.
- NAD + L-Lyxitol <-> H+ + NADH + beta-L-Arabinose in the cytosol. L-Arabitol:NAD+ 1-oxidoreductase (EC 1.1.1.21, 1.1.1.139), encoded by KDHFCO_01455 or KDHFCO_01865 or KDHFCO_06540 or KDHFCO_10675.
- NADP + L-Lyxitol <-> H+ + NADPH + beta-L-Arabinose in the cytosol. L-Arabitol:NADP+ 1-oxidoreductase (EC 1.1.1.21, 1.1.1.139), encoded by KDHFCO_01455 or KDHFCO_01865 or KDHFCO_06540 or KDHFCO_10675.
- NAD + L-Lyxitol <-> H+ + NADH + alpha-L-Arabinose in the cytosol. L-Arabitol:NAD+ 1-oxidoreductase (EC 1.1.1.21, 1.1.1.139), encoded by KDHFCO_01455 or KDHFCO_01865 or KDHFCO_06540 or KDHFCO_10675.
- NADP + L-Lyxitol <-> H+ + NADPH + alpha-L-Arabinose in the cytosol. L-Arabitol:NADP+ 1-oxidoreductase (EC 1.1.1.21, 1.1.1.139), encoded by KDHFCO_01455 or KDHFCO_01865 or KDHFCO_06540 or KDHFCO_10675.
- NADP + (2S)-propane-1,2-diol <-> H+ + NADPH + L-Lactaldehyde in the cytosol. Propane-1,2-diol:NAD+ 1-oxidoreductase (EC 1.1.1.21, 1.1.1.139), encoded by KDHFCO_01455 or KDHFCO_01865 or KDHFCO_06540 or KDHFCO_10675.
- NADP + (R)-1,2-Propanediol <-> H+ + NADPH + D-Lactaldehyde in the cytosol. Propane-1,2-diol:NAD+ 1-oxidoreductase (EC 1.1.1.21, 1.1.1.139), encoded by KDHFCO_01455 or KDHFCO_01865 or KDHFCO_06540 or KDHFCO_10675.

Subsystem: methylglyoxal degradation III